iHN637_CO2 (FrekMown/chemocobra): Exchange and demand reactions
Organism: an organism or community that the file does not name
95 reactions.

Boundary reactions, extracellular space, leaves the system: Acetate; D-Alanine; D-Alanyl-D-alanine; Allantoin; L-Arabinose; Alpha-L-Arabinan (3 subunits); L-Arginine; L-Asparagine; L-Aspartate; R R 2 3 Butanediol; Butanol; Butyrate (n-C4:0); L-Citrulline; Carbon monoxide; Cytosine; L-Cysteine; Ethanol; Formate; D-Galactose; D-Galactonate; D-Galacturonate; D-Gluconate; D-Glucuronate; L-Glutamine; L-Glutamate; Glycine; Glycine betaine; Glycerol; L-Histidine; L-Isoleucine; D-Lactate; L-Lactate; L-Leucine; L-Lysine; Maltose; Maltohexaose; Maltotriose; D-Mannose; L-Methionine; Two linked disacharide tetrapeptide and tripeptide murein units (uncrosslinked, middle of chain); Two linked disacharide tetrapeptide murein units (uncrosslinked, middle of chain); Two disacharide linked murein units, tetrapeptide corsslinked tetrapeptide (A2pm->D-ala) (middle of chain); Three disacharide linked murein units (tetrapeptide crosslinked tetrapeptide (A2pm->D-ala) & tetrapeptide corsslinked tetrapeptide (A2pm->D-ala)) (middle of chain); Two linked disacharide pentapeptide and tripeptide murein units (uncrosslinked, middle of chain); Two linked disacharide pentapeptide and tetrapeptide murein units (uncrosslinked, middle of chain); Three linked disacharide pentapeptide murein units (uncrosslinked, middle of chain); Two linked disacharide pentapeptide murein units (uncrosslinked, middle of chain); Two disacharide linked murein units, pentapeptide corsslinked tripeptide (A2pm->A2pm) (middle of chain); Two disacharide linked murein units, pentapeptide crosslinked tetrapeptide (A2pm->D-ala) (middle of chain); Three disacharide linked murein units (pentapeptide crosslinked tetrapeptide (A2pm->D-ala) tetrapeptide corsslinked tetrapeptide (A2pm->D-ala)) (middle of chain); Nitrite; Nitrate; L-Proline; Putrescine; Pyridoxine; Pyruvate; D-Ribose; L-Rhamnose; D-Serine; L-Serine; Spermidine; Taurine; L-Tryptophan; Undecaprenyl-diphospho-N-acetylmuramoyl-(N-acetylglucosamine)-L-ala-D-glu-meso-2,6-diaminopimeloyl-D-ala-D-ala; Undecaprenyl diphosphate; Undecaprenyl phosphate; Uracil; L-Valine; Xanthine; D-Xylose.

Boundary reactions, extracellular space, both ways: Biotin; Calcium; Chloride; Co2+; Copper; Fe2+; Folate; H2O; H+; Potassium; Magnesium; Manganese; Molybdate; Sodium; Ammonium; Nickel; Phosphate; Riboflavin; Sulfate; Thiamin; Zinc.

Boundary reactions, extracellular space, enters the system: CO2; Hydrogen.

Boundary reactions, extracellular space, closed by default: D-Fructose; D-Glucose.